One subsystem of AGORA2 Bifidobacterium dentium JCVIHMP022, a genome-scale metabolic model of Bifidobacterium dentium JCVIHMP022, version 2.01: 13 reactions and 14 genes.

1. 5-Hydroxy-L-Tryptophan Decarboxy-Lyase, EC 4.1.1.28
   5-hydroxy-L-tryptophan + H+ => CO2 + Serotonin  (cytosol)
   Genes: WP_003843006.1 or HMPREF9003_RS06045

2. 5-Hydroxykynurenamine Decarboxy-Lyase, EC 4.1.1.28
   5-hydroxykynurenine + H+ => 5-Hydroxykynurenamine + CO2  (cytosol)
   Genes: WP_003843006.1 or HMPREF9003_RS06045

3. anthranilate synthase, EC 4.1.3.27
   chorismate + L-glutamine => anthranilate + L-glutamate + H+ + Pyruvate  (cytosol)
   Genes: 553191.3.145_1.peg or 553191.3.1698_2.peg

4. anthranilate phosphoribosyltransferase, EC 2.4.2.18
   anthranilate + 5-Phospho-alpha-D-ribose 1-diphosphate => Diphosphate + N-(5-Phospho-D-ribosyl)anthranilate  (cytosol)
   Genes: 553191.3.692_5.peg

5. phosphoribosylanthranilate isomerase, EC 5.3.1.24
   N-(5-Phospho-D-ribosyl)anthranilate <=> 1-(2-Carboxyphenylamino)-1-deoxy-D-ribulose 5-phosphate  (cytosol)
   Genes: 553191.3.1405_7.peg

6. indole-3-glycerol-phosphate synthase, EC 4.1.1.48
   1-(2-Carboxyphenylamino)-1-deoxy-D-ribulose 5-phosphate + H+ => C-(3-Indolyl)-glycerol 3-phosphate + CO2 + H2O  (cytosol)
   Genes: 553191.3.144_9_11.peg

7. tryptophan synthase (indoleglycerol phosphate), EC 4.2.1.20
   C-(3-Indolyl)-glycerol 3-phosphate + L-serine => Glyceraldehyde 3-phosphate + H2O + L-tryptophan  (cytosol)
   Genes: 553191.3.143_10.peg or 553191.3.144_9_11.peg

8. (1S,2R)-1-C-(indol-3-yl)glycerol 3-phosphate, EC 4.2.1.20
   C-(3-Indolyl)-glycerol 3-phosphate <=> Glyceraldehyde 3-phosphate + Indole  (cytosol)
   Genes: HMPREF9003_RS00695 and HMPREF9003_RS00700

9. tryptophan synthase (indole), EC 4.2.1.122, 4.2.1.20
   Indole + L-serine => H2O + L-tryptophan  (cytosol)
   Genes: HMPREF9003_RS00700 and HMPREF9003_RS00695

10. L-Tryptophan Decarboxy-Lyase, EC 4.1.1.28
   H+ + L-tryptophan => CO2 + Tryptamine  (cytosol)
   Genes: HMPREF9003_RS06045 or WP_003843006.1

11. anthranilate synthase 2, EC 4.1.3.27
   chorismate + Ammonium => anthranilate + H2O + H+ + Pyruvate  (cytosol)
   Genes: HMPREF9003_RS08330 and HMPREF9003_RS00705

12. 5-(2-Formylethyl)-4,6-dihydroxypicolinate: NADP+ Oxidoreductase
   5-(beta-Formylethyl)-4,6-dihydroxypicolinate + H2O + NADP+ <=> 5-(beta-Carboxyethyl)-4,6-dihydroxypicolinate + 2 H+ + NADPH  (cytosol)
   Genes: WP_003842815.1 or HMPREF9003_RS06460

13. 5-(2-Formylethyl)-4,6-dihydroxypicolinate: NAD+ Oxidoreductase
   5-(beta-Formylethyl)-4,6-dihydroxypicolinate + H2O + NAD+ <=> 5-(beta-Carboxyethyl)-4,6-dihydroxypicolinate + 2 H+ + NADH  (cytosol)
   Genes: WP_003842815.1 or HMPREF9003_RS06460

Subsystem: Tryptophan metabolism